Path2Models BMID000000141747: Butirosin and neomycin biosynthesis
Organism: Prochlorococcus marinus (strain MIT 9301)
1 reaction and 1 gene.
The model assigns no subsystems; reactions are grouped by the KEGG pathway of their KEGG reaction, so a group may be only a fragment of its pathway. Arrows are two-way because the pipeline did not curate directions.

reaction | equation | compartment | EC | gene rule | PMID
MNXR2720_i: ATP:D-glucose 6-phosphotransferase | H(+) + beta-D-glucose 6-phosphate(2-) + ADP <=> ATP + D-glucopyranose | intracellular | 2.7.1.1, 2.7.1.2 | P9301_06221 | -